One subsystem of SRR9274784.asm1 (Gibbons-Lab/2021_microbiome_course_data), a genome-scale metabolic model of an organism or community that the file does not name: 3 reactions and 1 gene.
The model file names no subsystems; reactions are grouped by the subsystem or pathway that their identifiers have in BiGG, VMH, KEGG or MetaCyc, so a group may be only a fragment of its pathway.

- FADH2 + Menaquinone 7 → FAD + Menaquinol 7 in the cytosol. FADH2 dehydrogenase (menaquinone 7 as acceptor), no gene assigned.
- Glyceraldehyde 3-phosphate + NAD+ + Phosphate → 3-Phospho-D-glyceroyl phosphate + NADH + H+ in the cytosol. Glyceraldehyde-3-phosphate dehydrogenase, encoded by k141_358_86.
- ATP + D-Ribulose → ADP + D-Ribulose 5-phosphate + H+ in the cytosol. D-ribulokinase (reversible), no gene assigned.

Subsystem: Energy Production and Conversion